Glycerophospholipid metabolism in Streptococcus salivarius SK126 (part 1 of 2)
Subsystem of AGORA2 Streptococcus salivarius SK126, a genome-scale metabolic model of Streptococcus salivarius SK126, version 2.01. It holds 170 reactions and 35 genes.

1. 14-methyl-hexa-decanoyl-ACP[acyl-carrier-protein] transferase, EC 2.3.1.180
   14-methyl-hexa-decanoyl-ACP + CoA <=> acyl carrier protein + fa12coa,Anteiso-C17:0 CoA Anteisoheptadecanoyl-CoA  (cytosol)
   Genes: WP_002885502.1 or STRSA0001_RS07460
   MetaNetX MNXR53361

2. 2-methylbutanoyl-CoA[acyl-carrier-protein] transferase, EC 2.3.1.180
   2-methylbutanoyl-CoA(4-) + acyl carrier protein <=> 2-methylbutanoyl-ACP,2-methylbutyryl-ACP + CoA  (cytosol)
   Genes: STRSA0001_RS07460 or WP_002885502.1
   MetaNetX MNXR53357

3. 12-methyl-tetra-decanoyl-ACP[acyl-carrier-protein] transferase, EC 2.3.1.180
   12-methyl-tetra-decanoyl-ACP + CoA <=> acyl carrier protein + fa4coa,Anteiso-C15:0 CoA Anteisopentadecanoyl-CoA  (cytosol)
   Genes: WP_002885502.1 or STRSA0001_RS07460
   MetaNetX MNXR53360

4. 2-methylpropionyl-CoA[acyl-carrier-protein] transferase, EC 2.3.1.180
   acyl carrier protein + isobutyryl-CoA(4-) <=> 2-methylpropionyl-ACP,isobutyryl-ACP + CoA  (cytosol)
   Genes: WP_002885502.1 or STRSA0001_RS07460
   MetaNetX MNXR53359

5. 14-methyl-pentadecanoyl-ACP[acyl-carrier-protein] transferase, EC 2.3.1.180
   14-methyl-pentadecanoyl-ACP + CoA <=> acyl carrier protein + fa6coa,Iso-C16:0 CoA Isohexadecanoyl-CoA  (cytosol)
   Genes: STRSA0001_RS07460 or WP_002885502.1
   MetaNetX MNXR53365

6. 15-methyl-hexa-decanoyl-ACP[acyl-carrier-protein] transferase, EC 2.3.1.180
   15-methyl-hexa-decanoyl-ACP + CoA <=> acyl carrier protein + fa11coa, Iso-C17:0 CoA Isoheptadecanoyl-CoA  (cytosol)
   Genes: STRSA0001_RS07460 or WP_002885502.1
   MetaNetX MNXR53363

7. 13-methyl-tetra-decanoyl-ACP[acyl-carrier-protein] transferase, EC 2.3.1.180
   13-methyl-tetra-decanoyl-ACP + CoA <=> acyl carrier protein + fa3coa,Iso-C15:0 CoA Isopentadecanoyl-CoA  (cytosol)
   Genes: WP_002885502.1 or STRSA0001_RS07460
   MetaNetX MNXR53362

8. 12-methyl-tridecanoyl-ACP[acyl-carrier-protein] transferase, EC 2.3.1.180
   12-methyl-tridecanoyl-ACP + CoA <=> acyl carrier protein + fa1coa,Iso-C14:0 CoA Isotetradecanoyl-CoA  (cytosol)
   Genes: STRSA0001_RS07460 or WP_002885502.1
   MetaNetX MNXR53364

9. 3-methylbutanoyl-CoA[acyl-carrier-protein] transferase, EC 2.3.1.180
   acyl carrier protein + Isovaleryl-CoA <=> 3-methylbutanoyl-ACP,isovaleryl-ACP + CoA  (cytosol)
   Genes: STRSA0001_RS07460 or WP_002885502.1
   MetaNetX MNXR53358

10. hexadecanoyl-ACP[acyl-carrier-protein] transferase, EC 2.3.1.180
   CoA + Palmitoyl-ACP (n-C16:0ACP) <=> acyl carrier protein + Palmitoyl-CoA (n-C16:0CoA)  (cytosol)
   Genes: WP_002885502.1 or STRSA0001_RS07460
   MetaNetX MNXR78083

11. stearyl-ACP[acyl-carrier-protein] transferase, EC 2.3.1.180
   CoA + Octadecanoyl-ACP (n-C18:0ACP) <=> acyl carrier protein + Stearoyl-CoA (n-C18:0CoA)  (cytosol)
   Genes: WP_002885502.1 or STRSA0001_RS07460
   MetaNetX MNXR53368

12. tetradecanoyl-ACP[acyl-carrier-protein] transferase, EC 2.3.1.180
   CoA + Myristoyl-ACP (n-C14:0ACP) <=> acyl carrier protein + Tetradecanoyl-CoA (n-C14:0CoA)  (cytosol)
   Genes: STRSA0001_RS07460 or WP_002885502.1
   MetaNetX MNXR53366

13. myristoyl-1-acylglycerol-3-phosphate O-acyltransferase, EC 2.3.1.51
   1-tetradecanoyl-sn-glycerol 3-phosphate + Tetradecanoyl-CoA (n-C14:0CoA) => CoA + 1,2-ditetradecanoyl-sn-glycerol 3-phosphate  (cytosol)
   Genes: WP_002884232.1 or STRSA0001_RS03500
   MetaNetX MNXR94333

14. CDP-diacylglycerol synthetase (n-C14:0), EC 2.7.7.41
   CTP + H+ + 1,2-ditetradecanoyl-sn-glycerol 3-phosphate => CDP-1,2-ditetradecanoylglycerol + Diphosphate  (cytosol)
   Genes: WP_002883672.1 or STRSA0001_RS00640
   MetaNetX MNXR82152

15. Phosphatidylglycerol synthase (n-C14:0), EC 2.7.8.5
   CDP-1,2-ditetradecanoylglycerol + Glycerol 3-phosphate => CMP + H+ + Phosphatidylglycerophosphate (ditetradecanoyl, n-C14:0)  (cytosol)
   Genes: WP_002885640.1 or STRSA0001_RS07585
   MetaNetX MNXR69693

16. phosphatidylglycerol phosphate phosphatase (n-C14:0), EC 3.1.3.27
   H2O + Phosphatidylglycerophosphate (ditetradecanoyl, n-C14:0) => Phosphatidylglycerol (ditetradecanoyl, n-C14:0) + phosphate  (cytosol)
   Genes: STRSA0001_RS00575
   MetaNetX MNXR94243

17. myristoyl-cardiolipin synthase, EC 2.7.8.-
   2 Phosphatidylglycerol (ditetradecanoyl, n-C14:0) <=> cardiolipin (tetratetradecanoyl, n-C14:0) + Glycerol  (cytosol)
   Genes: STRSA0001_RS06675 or STRSA0001_RS06685
   MetaNetX MNXR94338

18. palmitoyl-cardiolipin synthase, EC 2.7.8.-
   2 Phosphatidylglycerol (dihexadecanoyl, n-C16:0) <=> cardiolipin (tetrahexadecanoyl, n-C16:0) + Glycerol  (cytosol)
   Genes: STRSA0001_RS06685 or STRSA0001_RS06675
   MetaNetX MNXR80553

19. stearoyl-cardiolipin synthase, EC 2.7.8.-
   2 Phosphatidylglycerol (dioctadecanoyl, n-C18:0) <=> cardiolipin (tetraoctadecanoyl, n-C18:0) + Glycerol  (cytosol)
   Genes: STRSA0001_RS06685 or STRSA0001_RS06675
   MetaNetX MNXR80555

20. anteisopentadecanoyl-cardiolipin synthase, EC 2.7.8.-
   2 Phosphatidylglycerol (12-methyl-tetradecanoyl, anteiso-C15) <=> cardiolipin (12-methyl-tetradecanoyl, anteiso-C15) + Glycerol  (cytosol)
   Genes: STRSA0001_RS06685 or STRSA0001_RS06675
   MetaNetX MNXR80560

21. anteisoheptadecanoyl-cardiolipin synthase, EC 2.7.8.-
   2 Phosphatidylglycerol (14-methyl-hexadecanoyl, anteiso-C17) <=> cardiolipin (14-methyl-hexadecanoyl, anteiso-C17) + Glycerol  (cytosol)
   Genes: STRSA0001_RS06675 or STRSA0001_RS06685
   MetaNetX MNXR80557

22. isotetradecanoyl-cardiolipin synthase, EC 2.7.8.-
   2 Phosphatidylglycerol (12-methyltridecanoyl, iso-C14) <=> cardiolipin (12-methyl-tridecanoyl, iso-C14) + Glycerol  (cytosol)
   Genes: STRSA0001_RS06675 or STRSA0001_RS06685
   MetaNetX MNXR80558

23. isopentadecanoyl-cardiolipin synthase, EC 2.7.8.-
   2 Phosphatidylglycerol (13-methyltetradecanoyl, iso-C15) <=> cardiolipin (13-methyl-tetradecanoyl, iso-C15) + Glycerol  (cytosol)
   Genes: STRSA0001_RS06685 or STRSA0001_RS06675
   MetaNetX MNXR80559

24. isohexadecanoyl-cardiolipin synthase, EC 2.7.8.-
   2 Phosphatidylglycerol (14-methylpentadecanoyl, iso-C16) <=> cardiolipin (14-methyl-pentadecanoyl, iso-C16) + Glycerol  (cytosol)
   Genes: STRSA0001_RS06675 or STRSA0001_RS06685
   MetaNetX MNXR80561

25. isoheptadecanoyl-cardiolipin synthase, EC 2.7.8.-
   2 Phosphatidylglycerol (15-methyl-hexadecanoyl, iso-C17) <=> cardiolipin (15-methyl-hexadecanoyl, iso-C17) + Glycerol  (cytosol)
   Genes: STRSA0001_RS06675 or STRSA0001_RS06685
   MetaNetX MNXR80556

26. Glycerol dehydrogenase, EC 1.1.1.6
   Glycerol + NAD+ => glycerone + H+ + NADH  (cytosol)
   Genes: (WP_002885189.1 or STRSA0001_RS06185) or (STRSA0001_RS06185 or WP_002885189.1)
   MetaNetX MNXR69172

27. stearoyl-1-acylglycerol-3-phosphate O-acyltransferase, EC 2.3.1.51
   1-octadecanoyl-sn-glycerol 3-phosphate + Stearoyl-CoA (n-C18:0CoA) => CoA + 1,2-dioctadecanoyl-sn-glycerol 3-phosphate  (cytosol)
   Genes: STRSA0001_RS03500 or WP_002884232.1
   MetaNetX MNXR94334

28. CDP-diacylglycerol synthetase (n-C18:0), EC 2.7.7.41
   CTP + H+ + 1,2-dioctadecanoyl-sn-glycerol 3-phosphate => CDP-1,2-dioctadecanoylglycerol + Diphosphate  (cytosol)
   Genes: STRSA0001_RS00640 or WP_002883672.1
   MetaNetX MNXR82154

29. Phosphatidylglycerol synthase (n-C18:0), EC 2.7.8.5
   CDP-1,2-dioctadecanoylglycerol + Glycerol 3-phosphate => CMP + H+ + Phosphatidylglycerophosphate (dioctadecanoyl, n-C18:0)  (cytosol)
   Genes: STRSA0001_RS07585 or WP_002885640.1
   MetaNetX MNXR69698

30. phosphatidylglycerol phosphate phosphatase (n-C18:0), EC 3.1.3.27
   H2O + Phosphatidylglycerophosphate (dioctadecanoyl, n-C18:0) => Phosphatidylglycerol (dioctadecanoyl, n-C18:0) + phosphate  (cytosol)
   Genes: STRSA0001_RS00575
   MetaNetX MNXR69686

31. Phosphatidylserine syntase (n-C18:0), EC 2.7.8.8
   CDP-1,2-dioctadecanoylglycerol + L-serine => CMP + H+ + phosphatidylserine (dioctadecanoyl, n-C18:0)  (cytosol)
   MetaNetX MNXR69817

32. Phosphatidylserine decarboxylase (n-C18:0), EC 4.1.1.65
   H+ + phosphatidylserine (dioctadecanoyl, n-C18:0) => CO2 + phosphatidylethanolamine (dioctadecanoyl, n-C18:0)  (cytosol)
   MetaNetX MNXR69806

33. Phosphatidate phosphatase (n-C18:0), EC 3.1.3.4
   H2O + 1,2-dioctadecanoyl-sn-glycerol 3-phosphate => 1,2-Diacyl-sn-glycerol (dioctadecanoyl, n-C18:0) + phosphate  (cytosol)
   MetaNetX MNXR94236

34. diacylglycerol kinase (n-C18:0), EC 2.7.1.107
   1,2-Diacyl-sn-glycerol (dioctadecanoyl, n-C18:0) + ATP => ADP + H+ + 1,2-dioctadecanoyl-sn-glycerol 3-phosphate  (cytosol)
   Genes: WP_002884395.1 or STRSA0001_RS09120
   MetaNetX MNXR94183

35. palmitoyl-1-acylglycerol-3-phosphate O-acyltransferase, EC 2.3.1.51
   1-hexadecanoyl-sn-glycerol 3-phosphate + Palmitoyl-CoA (n-C16:0CoA) => CoA + 1,2-dihexadecanoyl-sn-glycerol 3-phosphate  (cytosol)
   Genes: STRSA0001_RS03500 or WP_002884232.1
   MetaNetX MNXR94332

36. CDP-diacylglycerol synthetase (n-C16:0), EC 2.7.7.41
   CTP + H+ + 1,2-dihexadecanoyl-sn-glycerol 3-phosphate => CDP-1,2-dihexadecanoylglycerol + Diphosphate  (cytosol)
   Genes: WP_002883672.1 or STRSA0001_RS00640
   MetaNetX MNXR82153

37. Phosphatidylglycerol synthase (n-C16:0), EC 2.7.8.5
   CDP-1,2-dihexadecanoylglycerol + Glycerol 3-phosphate => CMP + H+ + Phosphatidylglycerophosphate (dihexadecanoyl, n-C16:0)  (cytosol)
   Genes: STRSA0001_RS07585 or WP_002885640.1
   MetaNetX MNXR69695

38. phosphatidylglycerol phosphate phosphatase (n-C16:0), EC 3.1.3.27
   H2O + Phosphatidylglycerophosphate (dihexadecanoyl, n-C16:0) => Phosphatidylglycerol (dihexadecanoyl, n-C16:0) + phosphate  (cytosol)
   Genes: STRSA0001_RS00575
   MetaNetX MNXR69683

39. isotetradecanoyl-1-acylglycerol-3-phosphate O-acyltransferase, EC 2.3.1.51
   1-isotetradecanoyl-sn-glycerol 3-phosphate (12-methyl-tridecanoyl, iso-C14) + fa1coa,Iso-C14:0 CoA Isotetradecanoyl-CoA => CoA + H+ + 1,2-diisotetradecanoyl-sn-glycerol 3-phosphate (12-methyl-tridecanoyl, iso-C14)  (cytosol)
   Genes: WP_002884232.1 or STRSA0001_RS03500
   MetaNetX MNXR28673

40. isotetradecanoyl-phosphatidate cytidylyltransferase, EC 2.7.7.41
   CTP + H+ + 1,2-diisotetradecanoyl-sn-glycerol 3-phosphate (12-methyl-tridecanoyl, iso-C14) => CDP-1,2-diisotetradecanoylglycerol (12-methyl-tridecanoyl, iso-C14) + Diphosphate  (cytosol)
   Genes: WP_002883672.1 or STRSA0001_RS00640
   MetaNetX MNXR80503

41. isotetradecanoyl-CDPdiacylglycerolsn-glycerol-3-phosphate 3-phosphatidyltransferase, EC 2.7.8.5
   CDP-1,2-diisotetradecanoylglycerol (12-methyl-tridecanoyl, iso-C14) + Glycerol 3-phosphate => CMP + H+ + Phosphatidylglycerophosphate (12-methyltridecanoyl, iso-C14)  (cytosol)
   Genes: STRSA0001_RS07585 or WP_002885640.1
   MetaNetX MNXR28718

42. isotetradecanoyl-Phosphatidylglycerophosphate phosphohydrolase, EC 3.1.3.27
   H2O + Phosphatidylglycerophosphate (12-methyltridecanoyl, iso-C14) => Phosphatidylglycerol (12-methyltridecanoyl, iso-C14) + phosphate  (cytosol)
   Genes: STRSA0001_RS00575
   MetaNetX MNXR28724

43. isotetradecanoyl-glycerol-3-phosphate O-acyltransferase, EC 2.3.1.15
   Glycerol 3-phosphate + H+ + fa1coa,Iso-C14:0 CoA Isotetradecanoyl-CoA => 1-isotetradecanoyl-sn-glycerol 3-phosphate (12-methyl-tridecanoyl, iso-C14) + CoA  (cytosol)
   Genes: WP_002886068.1 or (STRSA0001_RS09275 and STRSA0001_RS01570)
   MetaNetX MNXR28664

44. isopentadecanoyl-1-acylglycerol-3-phosphate O-acyltransferase, EC 2.3.1.51
   1-isopentadecanoyl-sn-glycerol 3-phosphate (13-methyl-tetradecanoyl, iso-C15) + fa3coa,Iso-C15:0 CoA Isopentadecanoyl-CoA => CoA + H+ + 1,2-diisopentadecanoyl-sn-glycerol 3-phosphate (13-methyl-tetradecanoyl, iso-C15)  (cytosol)
   Genes: STRSA0001_RS03500 or WP_002884232.1
   MetaNetX MNXR28674

45. isopentadecanoyl-phosphatidate cytidylyltransferase, EC 2.7.7.41
   CTP + H+ + 1,2-diisopentadecanoyl-sn-glycerol 3-phosphate (13-methyl-tetradecanoyl, iso-C15) => CDP-1,2-diisopentadecanoylglycerol (13-methyl-tetradecanoyl, iso-C15) + Diphosphate  (cytosol)
   Genes: WP_002883672.1 or STRSA0001_RS00640
   MetaNetX MNXR80504

46. isopentadecanoyl-CDPdiacylglycerolsn-glycerol-3-phosphate 3-phosphatidyltransferase, EC 2.7.8.5
   CDP-1,2-diisopentadecanoylglycerol (13-methyl-tetradecanoyl, iso-C15) + Glycerol 3-phosphate => CMP + H+ + Phosphatidylglycerophosphate (13-methyltetradecanoyl, iso-C15)  (cytosol)
   Genes: WP_002885640.1 or STRSA0001_RS07585
   MetaNetX MNXR28719

47. isopentadecanoyl-Phosphatidylglycerophosphate phosphohydrolase, EC 3.1.3.27
   H2O + Phosphatidylglycerophosphate (13-methyltetradecanoyl, iso-C15) => Phosphatidylglycerol (13-methyltetradecanoyl, iso-C15) + phosphate  (cytosol)
   Genes: STRSA0001_RS00575
   MetaNetX MNXR28725

48. isopentadecanoyl-glycerol-3-phosphate O-acyltransferase, EC 2.3.1.15
   Glycerol 3-phosphate + H+ + fa3coa,Iso-C15:0 CoA Isopentadecanoyl-CoA => 1-isopentadecanoyl-sn-glycerol 3-phosphate (13-methyl-tetradecanoyl, iso-C15) + CoA  (cytosol)
   Genes: WP_002886068.1 or (STRSA0001_RS01570 and STRSA0001_RS09275)
   MetaNetX MNXR28665

49. isoheptadecanoyl-1-acylglycerol-3-phosphate O-acyltransferase, EC 2.3.1.51
   1-isoheptadecanoyl-sn-glycerol 3-phosphate (15-methyl-hexadecanoyl, iso-C17) + fa11coa, Iso-C17:0 CoA Isoheptadecanoyl-CoA => CoA + 1,2-diisoheptadecanoyl-sn-glycerol 3-phosphate (15-methyl-hexadecanoyl, iso-C17)  (cytosol)
   Genes: STRSA0001_RS03500 or WP_002884232.1
   MetaNetX MNXR28672

50. isoheptadecanoyl-phosphatidate cytidylyltransferase, EC 2.7.7.41
   CTP + H+ + 1,2-diisoheptadecanoyl-sn-glycerol 3-phosphate (15-methyl-hexadecanoyl, iso-C17) => CDP-1,2-diisoheptadecanoylglycerol (15-methyl-hexadecanoyl, iso-C17) + Diphosphate  (cytosol)
   Genes: WP_002883672.1 or STRSA0001_RS00640
   MetaNetX MNXR80501

51. isoheptadecanoyl-CDPdiacylglycerolsn-glycerol-3-phosphate 3-phosphatidyltransferase, EC 2.7.8.5
   CDP-1,2-diisoheptadecanoylglycerol (15-methyl-hexadecanoyl, iso-C17) + Glycerol 3-phosphate => CMP + H+ + Phosphatidylglycerophosphate (15-methyl-hexadecanoyl, iso-C17)  (cytosol)
   Genes: STRSA0001_RS07585 or WP_002885640.1
   MetaNetX MNXR28716

52. isoheptadecanoyl-Phosphatidylglycerophosphate phosphohydrolase, EC 3.1.3.27
   H2O + Phosphatidylglycerophosphate (15-methyl-hexadecanoyl, iso-C17) => Phosphatidylglycerol (15-methyl-hexadecanoyl, iso-C17) + phosphate  (cytosol)
   Genes: STRSA0001_RS00575
   MetaNetX MNXR28722

53. isoheptadecanoyl-CDPdiacylglycerol-serine O-phosphatidyltransferase, EC 2.7.8.8
   CDP-1,2-diisoheptadecanoylglycerol (15-methyl-hexadecanoyl, iso-C17) + L-serine => CMP + H+ + Phosphatidylserine (15-methyl-hexadecanoyl, iso-C17)  (cytosol)
   MetaNetX MNXR28683

54. isoheptadecanoyl-phosphatidylserine decarboxylase, EC 4.1.1.65
   H+ + Phosphatidylserine (15-methyl-hexadecanoyl, iso-C17) => CO2 + Phosphatidylethanolamine (15-methyl-hexadecanoyl, iso-C17)  (cytosol)
   MetaNetX MNXR28689

55. isoheptadecanoyl-phosphatidic acid phosphatase, EC 3.1.3.4
   H2O + 1,2-diisoheptadecanoyl-sn-glycerol 3-phosphate (15-methyl-hexadecanoyl, iso-C17) => 1,2-Diisoheptadecanoyl-sn-glycerol + phosphate  (cytosol)
   MetaNetX MNXR28695

56. isoheptadecanoyl-Diacylglycerol kinase, EC 2.7.1.107
   1,2-Diisoheptadecanoyl-sn-glycerol + ATP => ADP + H+ + 1,2-diisoheptadecanoyl-sn-glycerol 3-phosphate (15-methyl-hexadecanoyl, iso-C17)  (cytosol)
   Genes: WP_002884395.1 or STRSA0001_RS09120
   MetaNetX MNXR28710

57. isoheptadecanoyl-glycerol-3-phosphate O-acyltransferase, EC 2.3.1.15
   Glycerol 3-phosphate + fa11coa, Iso-C17:0 CoA Isoheptadecanoyl-CoA => 1-isoheptadecanoyl-sn-glycerol 3-phosphate (15-methyl-hexadecanoyl, iso-C17) + CoA  (cytosol)
   Genes: WP_002886068.1 or (STRSA0001_RS09275 and STRSA0001_RS01570)
   MetaNetX MNXR28662

58. isohexadecanoyl-1-acylglycerol-3-phosphate O-acyltransferase, EC 2.3.1.51
   1-isohexadecanoyl-sn-glycerol 3-phosphate (14-methyl-pentadecanoyl, iso-C16) + fa6coa,Iso-C16:0 CoA Isohexadecanoyl-CoA => CoA + H+ + 1,2-diisohexadecanoyl-sn-glycerol 3-phosphate (14-methyl-pentadecanoyl, iso-C16)  (cytosol)
   Genes: WP_002884232.1 or STRSA0001_RS03500
   MetaNetX MNXR28676

59. isohexadecanoyl-phosphatidate cytidylyltransferase, EC 2.7.7.41
   CTP + H+ + 1,2-diisohexadecanoyl-sn-glycerol 3-phosphate (14-methyl-pentadecanoyl, iso-C16) => CDP-1,2-diisohexadecanoylglycerol (14-methyl-pentadecanoyl, iso-C16) + Diphosphate  (cytosol)
   Genes: STRSA0001_RS00640 or WP_002883672.1
   MetaNetX MNXR80506

60. isohexadecanoyl-CDPdiacylglycerolsn-glycerol-3-phosphate 3-phosphatidyltransferase, EC 2.7.8.5
   CDP-1,2-diisohexadecanoylglycerol (14-methyl-pentadecanoyl, iso-C16) + Glycerol 3-phosphate => CMP + H+ + Phosphatidylglycerophosphate (14-methylpentadecanoyl, iso-C16)  (cytosol)
   Genes: WP_002885640.1 or STRSA0001_RS07585
   MetaNetX MNXR28721

61. isohexadecanoyl-Phosphatidylglycerophosphate phosphohydrolase, EC 3.1.3.27
   H2O + Phosphatidylglycerophosphate (14-methylpentadecanoyl, iso-C16) => Phosphatidylglycerol (14-methylpentadecanoyl, iso-C16) + phosphate  (cytosol)
   Genes: STRSA0001_RS00575
   MetaNetX MNXR28727

62. isohexadecanoyl-glycerol-3-phosphate O-acyltransferase, EC 2.3.1.15
   Glycerol 3-phosphate + H+ + fa6coa,Iso-C16:0 CoA Isohexadecanoyl-CoA => 1-isohexadecanoyl-sn-glycerol 3-phosphate (14-methyl-pentadecanoyl, iso-C16) + CoA  (cytosol)
   Genes: WP_002886068.1 or (STRSA0001_RS09275 and STRSA0001_RS01570)
   MetaNetX MNXR28667

63. anteisopentadecanoyl-1-acylglycerol-3-phosphate O-acyltransferase, EC 2.3.1.51
   1-anteisopentadecanoyl-sn-glycerol 3-phosphate (12-methyl-tetradecanoyl, anteiso-C15) + fa4coa,Anteiso-C15:0 CoA Anteisopentadecanoyl-CoA => CoA + H+ + 1,2-dianteisopentadecanoyl-sn-glycerol 3-phosphate (12-methyl-tetradecanoyl, anteiso-C15)  (cytosol)
   Genes: STRSA0001_RS03500 or WP_002884232.1
   MetaNetX MNXR28675

64. anteisopentadecanoyl-phosphatidate cytidylyltransferase, EC 2.7.7.41
   CTP + H+ + 1,2-dianteisopentadecanoyl-sn-glycerol 3-phosphate (12-methyl-tetradecanoyl, anteiso-C15) => CDP-1,2-dianteisopentadecanoylglycerol (12-methyl-tetradecanoyl, anteiso-C15) + Diphosphate  (cytosol)
   Genes: WP_002883672.1 or STRSA0001_RS00640
   MetaNetX MNXR80505

65. anteisopentadecanoyl-CDPdiacylglycerolsn-glycerol-3-phosphate 3-phosphatidyltransferase, EC 2.7.8.5
   CDP-1,2-dianteisopentadecanoylglycerol (12-methyl-tetradecanoyl, anteiso-C15) + Glycerol 3-phosphate => CMP + H+ + Phosphatidylglycerophosphate (12-methyl-tetradecanoyl, anteiso-C15)  (cytosol)
   Genes: WP_002885640.1 or STRSA0001_RS07585
   MetaNetX MNXR28720

66. anteisopentadecanoyl-Phosphatidylglycerophosphate phosphohydrolase, EC 3.1.3.27
   H2O + Phosphatidylglycerophosphate (12-methyl-tetradecanoyl, anteiso-C15) => Phosphatidylglycerol (12-methyl-tetradecanoyl, anteiso-C15) + phosphate  (cytosol)
   Genes: STRSA0001_RS00575
   MetaNetX MNXR28726

67. anteisopentadecanoyl-glycerol-3-phosphate O-acyltransferase, EC 2.3.1.15
   fa4coa,Anteiso-C15:0 CoA Anteisopentadecanoyl-CoA + Glycerol 3-phosphate + H+ => 1-anteisopentadecanoyl-sn-glycerol 3-phosphate (12-methyl-tetradecanoyl, anteiso-C15) + CoA  (cytosol)
   Genes: WP_002886068.1 or (STRSA0001_RS01570 and STRSA0001_RS09275)
   MetaNetX MNXR28666

68. anteisoheptadecanoyl-1-acylglycerol-3-phosphate O-acyltransferase, EC 2.3.1.51
   1-anteisoheptadecanoyl-sn-glycerol 3-phosphate (14-methyl-hexadecanoyl, anteiso-C17) + fa12coa,Anteiso-C17:0 CoA Anteisoheptadecanoyl-CoA => CoA + 1,2-dianteisoheptadecanoyl-sn-glycerol 3-phosphate (14-methyl-hexadecanoyl, anteiso-C17)  (cytosol)
   Genes: STRSA0001_RS03500 or WP_002884232.1
   MetaNetX MNXR28671

69. anteisoheptadecanoyl-phosphatidate cytidylyltransferase, EC 2.7.7.41
   CTP + H+ + 1,2-dianteisoheptadecanoyl-sn-glycerol 3-phosphate (14-methyl-hexadecanoyl, anteiso-C17) => CDP-1,2-dianteisoheptadecanoylglycerol (14-methyl-hexadecanoyl, anteiso-C17) + Diphosphate  (cytosol)
   Genes: WP_002883672.1 or STRSA0001_RS00640
   MetaNetX MNXR80502

70. anteisoheptadecanoyl-CDPdiacylglycerolsn-glycerol-3-phosphate 3-phosphatidyltransferase, EC 2.7.8.5
   CDP-1,2-dianteisoheptadecanoylglycerol (14-methyl-hexadecanoyl, anteiso-C17) + Glycerol 3-phosphate => CMP + H+ + Phosphatidylglycerophosphate (14-methyl-hexadecanoyl, anteiso-C17)  (cytosol)
   Genes: WP_002885640.1 or STRSA0001_RS07585
   MetaNetX MNXR28717

71. anteisoheptadecanoyl-Phosphatidylglycerophosphate phosphohydrolase, EC 3.1.3.27
   H2O + Phosphatidylglycerophosphate (14-methyl-hexadecanoyl, anteiso-C17) => Phosphatidylglycerol (14-methyl-hexadecanoyl, anteiso-C17) + phosphate  (cytosol)
   Genes: STRSA0001_RS00575
   MetaNetX MNXR28723

72. anteisoheptadecanoyl-CDPdiacylglycerol-serine O-phosphatidyltransferase, EC 2.7.8.8
   CDP-1,2-dianteisoheptadecanoylglycerol (14-methyl-hexadecanoyl, anteiso-C17) + L-serine => CMP + H+ + Phosphatidylserine (14-methyl-hexadecanoyl, anteiso-C17)  (cytosol)
   MetaNetX MNXR28684

73. anteisoheptadecanoyl-phosphatidylserine decarboxylase, EC 4.1.1.65
   H+ + Phosphatidylserine (14-methyl-hexadecanoyl, anteiso-C17) => CO2 + Phosphatidylethanolamine (14-methyl-hexadecanoyl, anteiso-C17)  (cytosol)
   MetaNetX MNXR28690

74. anteisoheptadecanoyl-phosphatidic acid phosphatase, EC 3.1.3.4
   H2O + 1,2-dianteisoheptadecanoyl-sn-glycerol 3-phosphate (14-methyl-hexadecanoyl, anteiso-C17) => 1,2-Dianteisoheptadecanoyl-sn-glycerol + phosphate  (cytosol)
   MetaNetX MNXR28696

75. anteisoheptadecanoyl-UDP-glucosyltransferase (monoglucosyl)
   1,2-Dianteisoheptadecanoyl-sn-glycerol + UDPglucose <=> H+ + Monoglucosyl-1,2 dianteisoheptadecanoylglycerol + UDP  (cytosol)
   MetaNetX MNXR80529

76. anteisoheptadecanoyl-UDP-glucosyltransferase (diglucosyl)
   Monoglucosyl-1,2 dianteisoheptadecanoylglycerol + UDPglucose <=> Diglucosyl-1,2 dianteisoheptadecanoylglycerol + H+ + UDP  (cytosol)
   MetaNetX MNXR80520

77. anteisoheptadecanoyl-Diacylglycerol kinase, EC 2.7.1.107
   1,2-Dianteisoheptadecanoyl-sn-glycerol + ATP => ADP + H+ + 1,2-dianteisoheptadecanoyl-sn-glycerol 3-phosphate (14-methyl-hexadecanoyl, anteiso-C17)  (cytosol)
   Genes: WP_002884395.1 or STRSA0001_RS09120
   MetaNetX MNXR28711

78. anteisoheptadecanoyl-glycerol-3-phosphate O-acyltransferase, EC 2.3.1.15
   fa12coa,Anteiso-C17:0 CoA Anteisoheptadecanoyl-CoA + Glycerol 3-phosphate => 1-anteisoheptadecanoyl-sn-glycerol 3-phosphate (14-methyl-hexadecanoyl, anteiso-C17) + CoA  (cytosol)
   Genes: WP_002886068.1 or (STRSA0001_RS01570 and STRSA0001_RS09275)
   MetaNetX MNXR28663

79. apolipoprotein N acyl transferase, EC 2.3.1.-
   Acetyl-CoA + H2O + 2,3,4,5-Tetrahydrodipicolinate <=> N Acetyl L 2 amino 6 oxopimelate + CoA  (cytosol)
   Genes: 596322.3.285.peg
   MetaNetX MNXR7835

80. Choline dehydrogenase (NADP)
   Choline + NADP+ <=> betaine aldehyde + H+ + NADPH  (cytosol)
   Genes: STRSA0001_RS08100 or STRSA0001_RS06000 or STRSA0001_RS05395

81. Choline Kinase, EC 2.7.1.32
   ATP + Choline => ADP + choline phosphate(1-) + H+  (cytosol)
   Genes: STRSA0001_RS09430 or WP_002886186.1
   Rhea 12840; KEGG R01021; MetaNetX MNXR96702